A KEGG organism pathway
Organism: Commensalibacter melissae AMU001 (Prokaryotes > Bacteria > Alphaproteobacteria > Commensalibacter) (part 2 of 2)
Genes are placed on KEGG's reference pathway by orthology. The organism may not use every step.

[Further reactions]
- L-Arogenate <=> L-Phenylalanine. L-Arogenate <=> L-Phenylalanine + H2O + CO2 (R00691, EC 4.2.1.51). Catalysed by prephenate dehydratase: D9V35_04725.
- L-Glutamate + L-Cysteine => gamma-L-Glutamyl-L-cysteine. ATP + L-Glutamate + L-Cysteine <=> ADP + Orthophosphate + gamma-L-Glutamyl-L-cysteine (R00894, EC 6.3.2.2). Catalysed by glutamate---cysteine ligase: D9V35_09155.
- trans,trans-Farnesyl diphosphate <=> di-trans,poly-cis-Undecaprenyl diphosphate. trans,trans-Farnesyl diphosphate + 8 Isopentenyl diphosphate <=> di-trans,poly-cis-Undecaprenyl diphosphate + 8 Diphosphate (R06447, EC 2.5.1.31). Catalysed by undecaprenyl diphosphate synthase: D9V35_05590.
- trans,trans-Farnesyl diphosphate <=> all-trans-Octaprenyl diphosphate. trans,trans-Farnesyl diphosphate + 5 Isopentenyl diphosphate <=> all-trans-Octaprenyl diphosphate + 5 Diphosphate (R09248, EC 2.5.1.90). Catalysed by octaprenyl-diphosphate synthase: D9V35_07185.
- Acyl-carrier protein + Malonyl-CoA <=> Malonyl-[acyl-carrier protein]. Malonyl-CoA + Acyl-carrier protein <=> CoA + Malonyl-[acyl-carrier protein] (R01626, EC 2.3.1.39). Catalysed by [acyl-carrier-protein] S-malonyltransferase: fabD (D9V35_08100).
- Acetyl-CoA <=> Malonyl-CoA. ATP + Acetyl-CoA + HCO3- <=> ADP + Orthophosphate + Malonyl-CoA (R00742, EC 6.4.1.2). Catalysed by acetyl-CoA carboxylase, biotin carboxylase subunit: accC (D9V35_00145); acetyl-CoA carboxylase carboxyl transferase subunit alpha: D9V35_06465; acetyl-CoA carboxylase carboxyl transferase subunit beta: D9V35_08770; acetyl-CoA carboxylase biotin carboxyl carrier protein: accB (D9V35_00140).
- Malonyl-CoA <=> Dodecanoyl-[acyl-carrier protein]. Malonyl-CoA + Acetyl-CoA <=> Dodecanoyl-[acyl-carrier protein] (R11671). Catalysed by 3-oxoacyl-[acyl-carrier protein] reductase: D9V35_08095; enoyl-[acyl-carrier protein] reductase I: fabI (D9V35_00065); [acyl-carrier-protein] S-malonyltransferase: fabD.
- L-Aspartate <=> Oxaloacetate. L-Aspartate + 2-Oxoglutarate <=> Oxaloacetate + L-Glutamate (R00355, EC 2.6.1.1). Catalysed by aspartate aminotransferase: D9V35_00635, D9V35_00640.
- Oxaloacetate <=> Phosphoenolpyruvate. ATP + Oxaloacetate <=> ADP + Phosphoenolpyruvate + CO2 (R00341, EC 4.1.1.49). Catalysed by phosphoenolpyruvate carboxykinase (ATP): D9V35_02175.
- Phosphoenolpyruvate + Glycerone <=> Pyruvate + Glycerone phosphate (R01012, EC 2.7.1.121). Catalysed by phosphoenolpyruvate---glycerone phosphotransferase subunit DhaK: D9V35_00285.
- Pyruvate <=> Phosphoenolpyruvate. ATP + Pyruvate <=> ADP + Phosphoenolpyruvate (R00200, EC 2.7.1.40). Catalysed by pyruvate kinase: pyk (D9V35_08265).
- Pyruvate <=> Acetyl-CoA. Pyruvate + CoA + NAD+ <=> Acetyl-CoA + CO2 + NADH + H+ (R00209, EC 1.2.1.104). Catalysed by dihydrolipoyl dehydrogenase: D9V35_08290.
- Pyruvate <=> Acetyl-CoA. 2 Reduced ferredoxin + Acetyl-CoA + CO2 + 2 H+ <=> 2 Oxidized ferredoxin + Pyruvate + CoA (R01196, EC 1.2.7.1). Catalysed by pyruvate-ferredoxin/flavodoxin oxidoreductase: nifJ (D9V35_00330).
- L-Tyrosine <=> 3-(4-Hydroxyphenyl)pyruvate. L-Tyrosine + 2-Oxoglutarate <=> 3-(4-Hydroxyphenyl)pyruvate + L-Glutamate (R00734, EC 2.6.1.1, 2.6.1.9). Catalysed by aspartate aminotransferase: D9V35_00635, D9V35_00640; histidinol-phosphate aminotransferase: D9V35_00300.
- Dimethylallyl diphosphate <=> tRNA containing 6-isopentenyladenosine. Dimethylallyl diphosphate + tRNA adenine <=> Diphosphate + tRNA containing 6-isopentenyladenosine (R01122, EC 2.5.1.75). Catalysed by tRNA dimethylallyltransferase: miaA (D9V35_03690).
- Dimethylallyl diphosphate <=> 1-Hydroxy-2-methyl-2-butenyl 4-diphosphate. Dimethylallyl diphosphate + 2 Oxidized ferredoxin + H2O <=> 1-Hydroxy-2-methyl-2-butenyl 4-diphosphate + 2 Reduced ferredoxin + 2 H+ (R08210, EC 1.17.7.4). Catalysed by 4-hydroxy-3-methylbut-2-en-1-yl diphosphate reductase: D9V35_07140.
- 2-Oxoglutarate <=> Succinyl-CoA. 2-Oxoglutarate + CoA + NAD+ <=> Succinyl-CoA + CO2 + NADH + H+ (R08549, EC 1.2.1.105). Catalysed by 2-oxoglutarate dehydrogenase E1 component: D9V35_08300; dihydrolipoyl dehydrogenase: D9V35_08290; 2-oxoglutarate dehydrogenase E2 component (dihydrolipoamide succinyltransferase): odhB (D9V35_08295).
- L-Glutamate <=> 2-Oxoglutarate. 2 L-Glutamate + NADP+ <=> L-Glutamine + 2-Oxoglutarate + NADPH + H+ (R00114, EC 1.4.1.13). Catalysed by glutamate synthase (NADPH) large chain: D9V35_03885; glutamate synthase (NADPH) small chain: D9V35_03880.
- L-Glutamate <=> L-Glutamyl 5-phosphate. ATP + L-Glutamate <=> ADP + L-Glutamyl 5-phosphate (R00239, EC 2.7.2.11). Catalysed by glutamate 5-kinase: D9V35_07290.
- L-Glutamate <=> N-Acetyl-L-glutamate. Acetyl-CoA + L-Glutamate <=> CoA + N-Acetyl-L-glutamate (R00259, EC 2.3.1.1). Catalysed by glutamate N-acetyltransferase / amino-acid N-acetyltransferase: argJ (D9V35_03300).
- N-Acetyl-L-glutamate <=> N-Acetyl-L-glutamate 5-phosphate. ATP + N-Acetyl-L-glutamate <=> ADP + N-Acetyl-L-glutamate 5-phosphate (R02649, EC 2.7.2.8). Catalysed by acetylglutamate kinase: argB (D9V35_05505).
- Links L-2,4-Diaminobutanoate and 1,3-Diaminopropane. L-2,4-Diaminobutanoate <=> 1,3-Diaminopropane + CO2 (R07650, EC 4.1.1.86). Catalysed by L-2,4-diaminobutyrate decarboxylase: D9V35_03545.
- Uroporphyrinogen I <=> Coproporphyrinogen I. Uroporphyrinogen I <=> Coproporphyrinogen I + 4 CO2 (R04972, EC 4.1.1.37). Catalysed by uroporphyrinogen decarboxylase: D9V35_09070.
- Heme <=> Heme O. Heme + H2O + trans,trans-Farnesyl diphosphate <=> Heme O + Diphosphate (R07411, EC 2.5.1.141). Catalysed by heme o synthase: D9V35_05950.
- Heme O <=> Heme A. Heme O + H2O + 2 Acceptor <=> Heme A + 2 Reduced acceptor (R07412, EC 1.17.99.9). Catalysed by heme a synthase: D9V35_00190.
- Heme <=> Biliverdin-IX-delta. Heme + 3 Reduced acceptor + 3 Oxygen <=> Biliverdin-IX-delta + CO + Fe2+ + 3 Acceptor + 3 H2O (R11816, EC 1.14.99.58). Catalysed by heme oxygenase (biliverdin-IX-beta and delta-forming): D9V35_01370.
- 3-Phospho-D-glycerate <=> 3-Phospho-D-glyceroyl phosphate. ATP + 3-Phospho-D-glycerate <=> ADP + 3-Phospho-D-glyceroyl phosphate (R01512, EC 2.7.2.3). Catalysed by phosphoglycerate kinase: D9V35_07545.
- 3-Phospho-D-glycerate <=> 3-Phosphonooxypyruvate. 3-Phospho-D-glycerate + NAD+ <=> 3-Phosphonooxypyruvate + NADH + H+ (R01513, EC 1.1.1.95). Catalysed by D-3-phosphoglycerate dehydrogenase / 2-oxoglutarate reductase: D9V35_04745.
- L-Serine <=> Pyruvate. L-Serine <=> Pyruvate + Ammonia (R00220, EC 4.3.1.19). Catalysed by threonine dehydratase: D9V35_06790.
- L-Serine <=> O-Phospho-L-serine. O-Phospho-L-serine + H2O <=> L-Serine + Orthophosphate (R00582, EC 3.1.3.3). Catalysed by phosphoserine phosphatase: serB (D9V35_03685).
- O-Phospho-L-serine <=> 3-Phosphonooxypyruvate. O-Phospho-L-serine + 2-Oxoglutarate <=> 3-Phosphonooxypyruvate + L-Glutamate (R04173, EC 2.6.1.52). Catalysed by phosphoserine aminotransferase: D9V35_01415.
- L-Cystathionine <=> L-Homocysteine. L-Cystathionine + H2O <=> L-Homocysteine + Ammonia + Pyruvate (R01286, EC 4.4.1.13). Catalysed by cysteine-S-conjugate beta-lyase: metC (D9V35_04755).
- L-Homocysteine <=> L-Methionine. 5-Methyltetrahydrofolate + L-Homocysteine <=> Tetrahydrofolate + L-Methionine (R00946, EC 2.1.1.13). Catalysed by 5-methyltetrahydrofolate--homocysteine methyltransferase: metH (D9V35_02660).
- 2-(2'-Methylthio)ethylmalic acid <=> 3-(2'-Methylthio)ethylmalic acid (R08620, EC 4.2.1.170). Catalysed by 3-isopropylmalate/(R)-2-methylmalate dehydratase large subunit: leuC.
- 2-Oxo-5-methylthiopentanoic acid <=> Homomethionine. 2-Oxo-5-methylthiopentanoic acid + L-Amino acid <=> Homomethionine + 2-Oxo acid (R08622, EC 2.6.1.-). Catalysed by branched-chain amino acid aminotransferase: D9V35_05185.
- L-Homocysteine <=> L-Methionine. 5-Methyltetrahydropteroyltri-L-glutamate + L-Homocysteine <=> Tetrahydropteroyltri-L-glutamate + L-Methionine (R04405, EC 2.1.1.14). Catalysed by 5-methyltetrahydropteroyltriglutamate--homocysteine methyltransferase: D9V35_01865.
- 2-Phospho-D-glycerate <=> Phosphoenolpyruvate. 2-Phospho-D-glycerate <=> Phosphoenolpyruvate + H2O (R00658, EC 4.2.1.11). Catalysed by enolase 1/2/3: D9V35_04900.
- 2-Phospho-D-glycerate <=> 3-Phospho-D-glycerate (R01518, EC 5.4.2.12). Catalysed by 2,3-bisphosphoglycerate-independent phosphoglycerate mutase: D9V35_06805.
- Ammonia <=> L-Glutamine. L-Glutamine + H2O <=> L-Glutamate + Ammonia (R00256, EC 3.5.1.2, 6.3.5.5). Catalysed by carbamoyl-phosphate synthase large subunit: D9V35_06775; carbamoyl-phosphate synthase small subunit: D9V35_06770; phosphoribosylformylglycinamidine synthase subunit PurQ / glutaminase: purQ (D9V35_04795).
- L-Proline <=> (S)-1-Pyrroline-5-carboxylate. L-Proline + NAD+ <=> (S)-1-Pyrroline-5-carboxylate + NADH + H+ (R01248, EC 1.5.1.2). Catalysed by pyrroline-5-carboxylate reductase: D9V35_00985.
- L-Proline <=> (S)-1-Pyrroline-5-carboxylate. L-Proline + NADP+ <=> (S)-1-Pyrroline-5-carboxylate + NADPH + H+ (R01251, EC 1.5.1.2). Catalysed by pyrroline-5-carboxylate reductase: D9V35_00985.
- L-Proline <=> (S)-1-Pyrroline-5-carboxylate. L-Proline + Quinone <=> (S)-1-Pyrroline-5-carboxylate + Hydroquinone (R01253, EC 1.5.5.2). Catalysed by RHH-type transcriptional regulator, proline utilization regulon repressor / proline dehydrogenase / delta 1-pyrroline-5-carboxylate dehydrogenase: putA (D9V35_05265).
- ATP + Glycerol <=> ADP + sn-Glycerol 3-phosphate (R00847, EC 2.7.1.30). Catalysed by glycerol kinase: glpK (D9V35_08790).
- Links Glycerol and Glycerone. Glycerol + NAD+ <=> Glycerone + NADH + H+ (R01034, EC 1.1.1.6). Catalysed by glycerol dehydrogenase: D9V35_02905.
- ATP + Glycerone <=> ADP + Glycerone phosphate (R01011, EC 2.7.1.29). Catalysed by glycerone kinase: D9V35_02995.
- CDP-diacylglycerol <=> Phosphatidylserine. CDP-diacylglycerol + L-Serine <=> CMP + Phosphatidylserine (R01800, EC 2.7.8.8). Catalysed by CDP-diacylglycerol---serine O-phosphatidyltransferase: pssA (D9V35_06645).
- Phosphatidylserine <=> Phosphatidylethanolamine. Phosphatidylserine <=> Phosphatidylethanolamine + CO2 (R02055, EC 4.1.1.65). Catalysed by phosphatidylserine decarboxylase: D9V35_06640.
- Phosphatidate <=> CDP-diacylglycerol. CTP + Phosphatidate <=> Diphosphate + CDP-diacylglycerol (R01799, EC 2.7.7.41). Catalysed by phosphatidate cytidylyltransferase: D9V35_05585.
- Phosphatidate <=> 1-Acyl-sn-glycerol 3-phosphate. Phosphatidate + CoA <=> 1-Acyl-sn-glycerol 3-phosphate + Acyl-CoA (R02241, EC 2.3.1.51). Catalysed by 1-acyl-sn-glycerol-3-phosphate acyltransferase: D9V35_06625.
- Phosphatidylethanolamine <=> Phosphatidyl-N-methylethanolamine. S-Adenosyl-L-methionine + Phosphatidylethanolamine <=> S-Adenosyl-L-homocysteine + Phosphatidyl-N-methylethanolamine (R02056, EC 2.1.1.17). Catalysed by phosphatidylethanolamine/phosphatidyl-N-methylethanolamine N-methyltransferase: D9V35_05960.
- Phosphatidyl-N-methylethanolamine <=> Phosphatidyl-N-dimethylethanolamine. S-Adenosyl-L-methionine + Phosphatidyl-N-methylethanolamine <=> S-Adenosyl-L-homocysteine + Phosphatidyl-N-dimethylethanolamine (R03424, EC 2.1.1.71). Catalysed by phosphatidylethanolamine/phosphatidyl-N-methylethanolamine N-methyltransferase: D9V35_05960.
- Phosphatidyl-N-dimethylethanolamine <=> Phosphatidylcholine. S-Adenosyl-L-methionine + Phosphatidyl-N-dimethylethanolamine <=> S-Adenosyl-L-homocysteine + Phosphatidylcholine (R01320, EC 2.1.1.71). Catalysed by phosphatidylethanolamine/phosphatidyl-N-methylethanolamine N-methyltransferase: D9V35_05960.
- ADP <=> ATP. ATP + NDP <=> ADP + Nucleoside triphosphate (R00331, EC 2.7.4.6). Catalysed by nucleoside-diphosphate kinase: D9V35_05690.
- L-Glutamate 5-semialdehyde <=> L-Glutamyl 5-phosphate. L-Glutamate 5-semialdehyde + Orthophosphate + NADP+ <=> L-Glutamyl 5-phosphate + NADPH + H+ (R03313, EC 1.2.1.41). Catalysed by glutamate-5-semialdehyde dehydrogenase: D9V35_01075.
- N-Acetyl-L-glutamate 5-semialdehyde <=> N-Acetyl-L-glutamate 5-phosphate. N-Acetyl-L-glutamate 5-semialdehyde + Orthophosphate + NADP+ <=> N-Acetyl-L-glutamate 5-phosphate + NADPH + H+ (R03443, EC 1.2.1.38). Catalysed by N-acetyl-gamma-glutamyl-phosphate reductase: argC (D9V35_01395).
- S-Adenosylmethioninamine + Putrescine <=> Spermidine. S-Adenosylmethioninamine + Putrescine <=> 5'-Methylthioadenosine + Spermidine (R01920, EC 2.5.1.16). Catalysed by spermidine synthase: D9V35_07745.
- sn-Glycerol 3-phosphate <=> Glycerone phosphate. sn-Glycerol 3-phosphate + NAD+ <=> Glycerone phosphate + NADH + H+ (R00842, EC 1.1.1.94). Catalysed by glycerol-3-phosphate dehydrogenase (NAD(P)+): D9V35_05895.
- sn-Glycerol 3-phosphate <=> Glycerone phosphate. sn-Glycerol 3-phosphate + NADP+ <=> Glycerone phosphate + NADPH + H+ (R00844, EC 1.1.1.94). Catalysed by glycerol-3-phosphate dehydrogenase (NAD(P)+): D9V35_05895.
- sn-Glycerol 3-phosphate <=> Glycerone phosphate. sn-Glycerol 3-phosphate + FAD <=> Glycerone phosphate + FADH2 (R00848, EC 1.1.5.3). Catalysed by glycerol-3-phosphate dehydrogenase: D9V35_08780.
- sn-Glycerol 3-phosphate <=> 1-Acyl-sn-glycerol 3-phosphate. Acyl phosphate + sn-Glycerol 3-phosphate <=> 1-Acyl-sn-glycerol 3-phosphate + Orthophosphate (R12241, EC 2.3.1.275). Catalysed by acyl phosphate:glycerol-3-phosphate acyltransferase: plsY (D9V35_06205).
- D-Ribulose 5-phosphate <=> D-Xylulose 5-phosphate (R01529, EC 5.1.3.1). Catalysed by ribulose-phosphate 3-epimerase: D9V35_01905.
- 2-Polyprenyl-6-methoxy-1,4-benzoquinone <=> 2-Polyprenyl-3-methyl-6-methoxy-1,4-benzoquinone. 2-Polyprenyl-6-methoxy-1,4-benzoquinone + S-Adenosyl-L-methionine <=> 2-Polyprenyl-3-methyl-6-methoxy-1,4-benzoquinone + S-Adenosyl-L-homocysteine (R08774). Catalysed by demethylmenaquinone methyltransferase / 2-methoxy-6-polyprenyl-1,4-benzoquinol methylase: D9V35_04575.
- D-Fructose 1,6-bisphosphate <=> Glycerone phosphate + D-Glyceraldehyde 3-phosphate (R01068, EC 4.1.2.13). Catalysed by fructose-bisphosphate aldolase, class I: D9V35_03460.
- D-Glyceraldehyde 3-phosphate <=> Glycerone phosphate (R01015, EC 5.3.1.1). Catalysed by triosephosphate isomerase (TIM): D9V35_04875.
- D-Glyceraldehyde 3-phosphate <=> 3-Phospho-D-glyceroyl phosphate. D-Glyceraldehyde 3-phosphate + Orthophosphate + NAD+ <=> 3-Phospho-D-glyceroyl phosphate + NADH + H+ (R01061, EC 1.2.1.12). Catalysed by glyceraldehyde 3-phosphate dehydrogenase (phosphorylating): gap (D9V35_07540).
- D-Glyceraldehyde 3-phosphate + D-Fructose 6-phosphate <=> D-Erythrose 4-phosphate + D-Xylulose 5-phosphate. D-Fructose 6-phosphate + D-Glyceraldehyde 3-phosphate <=> D-Erythrose 4-phosphate + D-Xylulose 5-phosphate (R01067, EC 2.2.1.1). Catalysed by transketolase: tkt (D9V35_00310).
- D-Glyceraldehyde 3-phosphate + Sedoheptulose 7-phosphate <=> D-Xylulose 5-phosphate + D-Ribose 5-phosphate. Sedoheptulose 7-phosphate + D-Glyceraldehyde 3-phosphate <=> D-Ribose 5-phosphate + D-Xylulose 5-phosphate (R01641, EC 2.2.1.1). Catalysed by transketolase: tkt.
- D-Ribose 5-phosphate <=> 5-Phospho-alpha-D-ribose 1-diphosphate. ATP + D-Ribose 5-phosphate <=> AMP + 5-Phospho-alpha-D-ribose 1-diphosphate (R01049, EC 2.7.6.1). Catalysed by ribose-phosphate pyrophosphokinase: D9V35_01035.
- D-Ribose 5-phosphate <=> D-Ribulose 5-phosphate (R01056, EC 5.3.1.6). Catalysed by ribose 5-phosphate isomerase A: rpiA (D9V35_00345); ribose 5-phosphate isomerase B: rpiB (D9V35_00265).
- D-Glyceraldehyde 3-phosphate + Sedoheptulose 7-phosphate <=> D-Erythrose 4-phosphate + D-Fructose 6-phosphate. Sedoheptulose 7-phosphate + D-Glyceraldehyde 3-phosphate <=> D-Erythrose 4-phosphate + D-Fructose 6-phosphate (R08575, EC 2.2.1.2). Catalysed by transaldolase / glucose-6-phosphate isomerase: D9V35_00315.
- D-Fructose 6-phosphate <=> D-Fructose 1,6-bisphosphate. D-Fructose 1,6-bisphosphate + H2O <=> D-Fructose 6-phosphate + Orthophosphate (R00762, EC 3.1.3.11). Catalysed by fructose-1,6-bisphosphatase II / sedoheptulose-1,7-bisphosphatase: glpX (D9V35_00915).
- 2-Oxoadipate <=> Glutaryl-CoA. 2-Oxoadipate + CoA + NAD+ <=> Glutaryl-CoA + CO2 + NADH + H+ (R01933, EC 1.2.1.-). Catalysed by dihydrolipoyl dehydrogenase: D9V35_08290; 2-oxoglutarate dehydrogenase E2 component (dihydrolipoamide succinyltransferase): odhB.
- Indole <=> L-Tryptophan. L-Serine + Indole <=> L-Tryptophan + H2O (R00674, EC 4.2.1.20). Catalysed by tryptophan synthase alpha chain: D9V35_08765; tryptophan synthase beta chain: trpB.
- S-Adenosyl-L-methionine <=> S-Adenosylmethioninamine. S-Adenosyl-L-methionine + H+ <=> S-Adenosylmethioninamine + CO2 (R00178, EC 4.1.1.50). Catalysed by S-adenosylmethionine decarboxylase: speD (D9V35_07750).
- L-Arginine <=> Urea + L-Ornithine. L-Arginine + H2O <=> L-Ornithine + Urea (R00551, EC 3.5.3.1). Catalysed by arginase: D9V35_00995.
- Prephenate <=> 3-(4-Hydroxyphenyl)pyruvate. Prephenate + NAD+ <=> 3-(4-Hydroxyphenyl)pyruvate + CO2 + NADH + H+ (R01728, EC 1.3.1.12). Catalysed by cyclohexadieny/prephenate dehydrogenase: D9V35_08255.
- Isocitrate <=> 2-Oxoglutarate. Isocitrate + NAD+ <=> 2-Oxoglutarate + CO2 + NADH + H+ (R00709, EC 1.1.1.41). Catalysed by isocitrate dehydrogenase (NAD+): D9V35_05085.
- (S)-Malate <=> Oxaloacetate. (S)-Malate + Quinone <=> Oxaloacetate + Hydroquinone (R00361, EC 1.1.5.4). Catalysed by malate dehydrogenase (quinone): mqo (D9V35_03610).
- (S)-Malate <=> Fumarate. (S)-Malate <=> Fumarate + H2O (R01082, EC 4.2.1.2). Catalysed by fumarate hydratase, class II: fumC (D9V35_06255).
- alpha-D-Glucose 6-phosphate <=> beta-D-Glucose 6-phosphate (R02739, EC 5.1.3.15, 5.3.1.9). Catalysed by glucose-6-phosphate 1-epimerase: D9V35_00955; transaldolase / glucose-6-phosphate isomerase: D9V35_00315.
- beta-D-Glucose 6-phosphate <=> D-Glucono-1,5-lactone 6-phosphate. beta-D-Glucose 6-phosphate + NADP+ <=> D-Glucono-1,5-lactone 6-phosphate + NADPH + H+ (R02736, EC 1.1.1.363, 1.1.1.49). Catalysed by glucose-6-phosphate 1-dehydrogenase: zwf (D9V35_07305).
- D-Glucono-1,5-lactone 6-phosphate <=> 6-Phospho-D-gluconate. D-Glucono-1,5-lactone 6-phosphate + H2O <=> 6-Phospho-D-gluconate (R02035, EC 3.1.1.31). Catalysed by 6-phosphogluconolactonase: pgl (D9V35_00340).
- 6-Phospho-D-gluconate <=> D-Ribulose 5-phosphate. 6-Phospho-D-gluconate + NADP+ <=> D-Ribulose 5-phosphate + CO2 + NADPH + H+ (R01528, EC 1.1.1.44). Catalysed by 6-phosphogluconate dehydrogenase: gnd (D9V35_00320).
- 6-Phospho-D-gluconate <=> D-Ribulose 5-phosphate. 6-Phospho-D-gluconate + NAD+ <=> D-Ribulose 5-phosphate + CO2 + NADH + H+ (R10221, EC 1.1.1.343). Catalysed by 6-phosphogluconate dehydrogenase: gnd.
- beta-D-Glucose 6-phosphate <=> D-Glucono-1,5-lactone 6-phosphate. beta-D-Glucose 6-phosphate + NAD+ <=> D-Glucono-1,5-lactone 6-phosphate + NADH + H+ (R10907, EC 1.1.1.363). Catalysed by glucose-6-phosphate 1-dehydrogenase: zwf.
- alpha-D-Glucose 6-phosphate <=> beta-D-Fructose 6-phosphate (R02740, EC 5.3.1.9). Catalysed by transaldolase / glucose-6-phosphate isomerase: D9V35_00315.
- alpha-D-Glucose 6-phosphate <=> D-Fructose 6-phosphate (R13199, EC 5.3.1.9). Catalysed by transaldolase / glucose-6-phosphate isomerase: D9V35_00315.
- D-Glucose 6-phosphate <=> D-Glucose. ATP + D-Glucose <=> ADP + D-Glucose 6-phosphate (R00299, EC 2.7.1.2). Catalysed by glucokinase: glk (D9V35_01235).
- D-Gluconic acid <=> 6-Phospho-D-gluconate. ATP + D-Gluconic acid <=> ADP + 6-Phospho-D-gluconate (R01737, EC 2.7.1.12). Catalysed by gluconokinase: D9V35_00350.
- D-Glucose 6-phosphate <=> D-Fructose 6-phosphate (R00771, EC 5.3.1.9). Catalysed by transaldolase / glucose-6-phosphate isomerase: D9V35_00315.
- 1D-myo-Inositol 3-phosphate <=> myo-Inositol. 1D-myo-Inositol 3-phosphate + H2O <=> myo-Inositol + Orthophosphate (R01187, EC 3.1.3.25). Catalysed by myo-inositol-1(or 4)-monophosphatase: D9V35_03420, D9V35_08070.
- myo-Inositol <=> 2,4,6/3,5-Pentahydroxycyclohexanone. myo-Inositol + NAD+ <=> 2,4,6/3,5-Pentahydroxycyclohexanone + NADH + H+ (R01183, EC 1.1.1.18). Catalysed by myo-inositol 2-dehydrogenase / D-chiro-inositol 1-dehydrogenase: D9V35_00255.
- L-Homoserine <=> O-Succinyl-L-homoserine. Succinyl-CoA + L-Homoserine <=> CoA + O-Succinyl-L-homoserine (R01777, EC 2.3.1.46). Catalysed by homoserine O-acetyltransferase/O-succinyltransferase: D9V35_00115.
- Succinate <=> Fumarate. Quinone + Succinate <=> Hydroquinone + Fumarate (R02164, EC 1.3.5.1). Catalysed by succinate dehydrogenase flavoprotein subunit: D9V35_08325; succinate dehydrogenase iron-sulfur subunit: D9V35_08330; succinate dehydrogenase cytochrome b subunit: sdhC (D9V35_08315); succinate dehydrogenase membrane anchor subunit: sdhD (D9V35_08320).
- Succinate <=> Succinyl-CoA. Succinyl-CoA + Acetate <=> Acetyl-CoA + Succinate (R10343, EC 2.8.3.18). Catalysed by succinyl-CoA:acetate CoA-transferase: D9V35_07150.
- L-Threonine <=> 2-Oxobutanoate. L-Threonine <=> 2-Oxobutanoate + Ammonia (R00996, EC 4.3.1.19). Catalysed by threonine dehydratase: D9V35_06790.
- Fe-coproporphyrin III <=> Coproporphyrin III. Fe-coproporphyrin III + 2 H+ <=> Coproporphyrin III + Fe2+ (R11329, EC 4.99.1.9). Catalysed by protoporphyrin/coproporphyrin ferrochelatase: D9V35_02575.
- Aminofructose 6-phosphate <=> Iminoerythrose 4-phosphate. Aminofructose 6-phosphate + D-Ribose 5-phosphate <=> Iminoerythrose 4-phosphate + Sedoheptulose 7-phosphate (R06590, EC 2.2.1.1). Catalysed by transketolase: tkt.
- AMP <=> ADP. ATP + AMP <=> 2 ADP (R00127, EC 2.7.4.3). Catalysed by adenylate kinase: D9V35_06910.
- IMP <=> 1-(5'-Phosphoribosyl)-5-formamido-4-imidazolecarboxamide. IMP + H2O <=> 1-(5'-Phosphoribosyl)-5-formamido-4-imidazolecarboxamide (R01127, EC 3.5.4.10). Catalysed by phosphoribosylaminoimidazolecarboxamide formyltransferase / IMP cyclohydrolase: purH (D9V35_08910).
- IMP <=> Xanthosine 5'-phosphate. IMP + NAD+ + H2O <=> Xanthosine 5'-phosphate + NADH + H+ (R01130, EC 1.1.1.205). Catalysed by IMP dehydrogenase: guaB (D9V35_04970).
- Xanthosine 5'-phosphate <=> Xanthine. Xanthosine 5'-phosphate + Diphosphate <=> Xanthine + 5-Phospho-alpha-D-ribose 1-diphosphate (R02142, EC 2.4.2.22). Catalysed by xanthine phosphoribosyltransferase: D9V35_05240.
- Xanthosine 5'-phosphate <=> Xanthosine. Xanthosine 5'-phosphate + H2O <=> Xanthosine + Orthophosphate (R02719, EC 3.1.3.5). Catalysed by 5'/3'-nucleotidase: surE (D9V35_04455).
- L-Asparagine <=> L-Aspartate. L-Asparagine + H2O <=> L-Aspartate + Ammonia (R00485, EC 3.5.1.1). Catalysed by L-asparaginase: D9V35_02925.
- Sulfate <=> Adenylyl sulfate. ATP + Sulfate <=> Diphosphate + Adenylyl sulfate (R00529, EC 2.7.7.4). Catalysed by sulfate adenylyltransferase subunit 1: D9V35_00400; sulfate adenylyltransferase subunit 2: cysD (D9V35_00405).
- L-Asparagine <=> L-Aspartate. ATP + L-Aspartate + L-Glutamine + H2O <=> AMP + Diphosphate + L-Asparagine + L-Glutamate (R00578, EC 6.3.5.4). Catalysed by asparagine synthase (glutamine-hydrolysing): asnB (D9V35_03930).
- Ethanol <=> Acetaldehyde. Ethanol + NAD+ <=> Acetaldehyde + NADH + H+ (R00754, EC 1.1.1.1). Catalysed by S-(hydroxymethyl)glutathione dehydrogenase / alcohol dehydrogenase: D9V35_00370; alcohol dehydrogenase: D9V35_07435.
- 5-Phosphoribosylamine <=> 5-Phospho-alpha-D-ribose 1-diphosphate. 5-Phosphoribosylamine + Diphosphate + L-Glutamate <=> L-Glutamine + 5-Phospho-alpha-D-ribose 1-diphosphate + H2O (R01072, EC 2.4.2.14). Catalysed by amidophosphoribosyltransferase: D9V35_02635.
- L-Leucine <=> 4-Methyl-2-oxopentanoate. L-Leucine + 2-Oxoglutarate <=> 4-Methyl-2-oxopentanoate + L-Glutamate (R01090, EC 2.6.1.42). Catalysed by branched-chain amino acid aminotransferase: D9V35_05185.
- alpha-D-Glucose <=> beta-D-Glucose (R01602, EC 5.1.3.3). Catalysed by aldose 1-epimerase: D9V35_05980.
- beta-D-Glucose <=> beta-D-Glucose 6-phosphate. ATP + beta-D-Glucose <=> ADP + beta-D-Glucose 6-phosphate (R01600, EC 2.7.1.2). Catalysed by glucokinase: glk.
- Apo-[acyl-carrier protein] <=> Acyl-carrier protein. CoA + Apo-[acyl-carrier protein] <=> Adenosine 3',5'-bisphosphate + Acyl-carrier protein (R01625, EC 2.7.8.7). Catalysed by holo-[acyl-carrier protein] synthase: D9V35_05620.
- alpha-D-Glucose <=> alpha-D-Glucose 6-phosphate. ATP + alpha-D-Glucose <=> ADP + alpha-D-Glucose 6-phosphate (R01786, EC 2.7.1.2). Catalysed by glucokinase: glk.
- N-Acetylornithine <=> N-Acetyl-L-glutamate 5-semialdehyde. N-Acetylornithine + 2-Oxoglutarate <=> N-Acetyl-L-glutamate 5-semialdehyde + L-Glutamate (R02283, EC 2.6.1.11). Catalysed by acetylornithine/N-succinyldiaminopimelate aminotransferase: D9V35_06305.
- 5-Phosphoribosylamine <=> 5'-Phosphoribosylglycinamide. ATP + 5-Phosphoribosylamine + Glycine <=> ADP + Orthophosphate + 5'-Phosphoribosylglycinamide (R04144, EC 6.3.4.13). Catalysed by phosphoribosylamine---glycine ligase: purD (D9V35_08400).
- 5'-Phosphoribosylglycinamide <=> 5'-Phosphoribosyl-N-formylglycinamide. 10-Formyltetrahydrofolate + 5'-Phosphoribosylglycinamide <=> Tetrahydrofolate + 5'-Phosphoribosyl-N-formylglycinamide (R04325, EC 2.1.2.2). Catalysed by phosphoribosylglycinamide formyltransferase 1: D9V35_05685.
- 5'-Phosphoribosyl-N-formylglycinamide <=> 2-(Formamido)-N1-(5'-phosphoribosyl)acetamidine. ATP + 5'-Phosphoribosyl-N-formylglycinamide + L-Glutamine + H2O <=> ADP + Orthophosphate + 2-(Formamido)-N1-(5'-phosphoribosyl)acetamidine + L-Glutamate (R04463, EC 6.3.5.3). Catalysed by phosphoribosylformylglycinamidine synthase subunit PurS: purS (D9V35_04805); phosphoribosylformylglycinamidine synthase subunit PurQ / glutaminase: purQ; phosphoribosylformylglycinamidine synthase subunit PurL: purL (D9V35_04790).
- 2-(Formamido)-N1-(5'-phosphoribosyl)acetamidine <=> Aminoimidazole ribotide. ATP + 2-(Formamido)-N1-(5'-phosphoribosyl)acetamidine <=> ADP + Orthophosphate + Aminoimidazole ribotide (R04208, EC 6.3.3.1). Catalysed by phosphoribosylformylglycinamidine cyclo-ligase: D9V35_05680.
- Aminoimidazole ribotide <=> 5-Carboxyamino-1-(5-phospho-D-ribosyl)imidazole. ATP + Aminoimidazole ribotide + HCO3- <=> ADP + Orthophosphate + 5-Carboxyamino-1-(5-phospho-D-ribosyl)imidazole (R07404, EC 6.3.4.18). Catalysed by 5-(carboxyamino)imidazole ribonucleotide synthase: D9V35_05395.
- 5-Carboxyamino-1-(5-phospho-D-ribosyl)imidazole <=> 1-(5-Phospho-D-ribosyl)-5-amino-4-imidazolecarboxylate (R07405, EC 5.4.99.18). Catalysed by 5-(carboxyamino)imidazole ribonucleotide mutase: purE (D9V35_05390).
- 1-(5-Phospho-D-ribosyl)-5-amino-4-imidazolecarboxylate <=> 1-(5'-Phosphoribosyl)-5-amino-4-(N-succinocarboxamide)-imidazole. ATP + 1-(5-Phospho-D-ribosyl)-5-amino-4-imidazolecarboxylate + L-Aspartate <=> ADP + Orthophosphate + 1-(5'-Phosphoribosyl)-5-amino-4-(N-succinocarboxamide)-imidazole (R04591, EC 6.3.2.6). Catalysed by phosphoribosylaminoimidazole-succinocarboxamide synthase: D9V35_04810.
- 1-(5'-Phosphoribosyl)-5-amino-4-(N-succinocarboxamide)-imidazole <=> 1-(5'-Phosphoribosyl)-5-amino-4-imidazolecarboxamide. 1-(5'-Phosphoribosyl)-5-amino-4-(N-succinocarboxamide)-imidazole <=> Fumarate + 1-(5'-Phosphoribosyl)-5-amino-4-imidazolecarboxamide (R04559, EC 4.3.2.2). Catalysed by adenylosuccinate lyase: D9V35_04815.
- 1-(5'-Phosphoribosyl)-5-amino-4-imidazolecarboxamide <=> 1-(5'-Phosphoribosyl)-5-formamido-4-imidazolecarboxamide. 10-Formyltetrahydrofolate + 1-(5'-Phosphoribosyl)-5-amino-4-imidazolecarboxamide <=> Tetrahydrofolate + 1-(5'-Phosphoribosyl)-5-formamido-4-imidazolecarboxamide (R04560, EC 2.1.2.3). Catalysed by phosphoribosylaminoimidazolecarboxamide formyltransferase / IMP cyclohydrolase: purH.
- 2-Octaprenyl-6-methoxy-1,4-benzoquinone <=> 2-Octaprenyl-3-methyl-6-methoxy-1,4-benzoquinone. 2-Octaprenyl-6-methoxy-1,4-benzoquinone + S-Adenosyl-L-methionine <=> 2-Octaprenyl-3-methyl-6-methoxy-1,4-benzoquinone + S-Adenosyl-L-homocysteine (R04990). Catalysed by demethylmenaquinone methyltransferase / 2-methoxy-6-polyprenyl-1,4-benzoquinol methylase: D9V35_04575.
- 2-Octaprenyl-3-methyl-5-hydroxy-6-methoxy-1,4-benzoquinone <=> Ubiquinone-8. 2-Octaprenyl-3-methyl-5-hydroxy-6-methoxy-1,4-benzoquinone + S-Adenosyl-L-methionine <=> Ubiquinone-8 + S-Adenosyl-L-homocysteine (R05614, EC 2.1.1.64). Catalysed by 2-polyprenyl-6-hydroxyphenyl methylase / 3-demethylubiquinone-9 3-methyltransferase: ubiG.
- Diplopterol <=> Squalene. Squalene + H2O <=> Diplopterol (R07323, EC 4.2.1.129). Catalysed by squalene-hopene/tetraprenyl-beta-curcumene cyclase: shc (D9V35_08220).
- UDP-glucose <=> D-Glucose 1-phosphate. UTP + D-Glucose 1-phosphate <=> Diphosphate + UDP-glucose (R00289, EC 2.7.7.9). Catalysed by UTP--glucose-1-phosphate uridylyltransferase: galU (D9V35_00685).
- D-Fructose <=> D-Fructose 6-phosphate. ATP + D-Fructose <=> ADP + D-Fructose 6-phosphate (R00760, EC 2.7.1.4). Catalysed by fructokinase: D9V35_03210.
- Sucrose <=> D-Fructose. Sucrose + H2O <=> D-Fructose + D-Glucose (R00801, EC 3.2.1.26). Catalysed by beta-fructofuranosidase: D9V35_02170.
- Prephytoene diphosphate <=> all-trans-Phytoene + Diphosphate (R07270, EC 2.5.1.32). Catalysed by 15-cis-phytoene synthase: D9V35_01320.
- Enzyme N6-(dihydrolipoyl)lysine + NAD+ <=> Enzyme N6-(lipoyl)lysine + NADH + H+ (R07618, EC 1.8.1.4). Catalysed by dihydrolipoyl dehydrogenase: D9V35_08290.

[Other genes on the map]
- D9V35_03595: alpha-keto acid decarboxylase family protein [K01568; EC 4.1.1.1]
- plsX (D9V35_04040): phosphate acyltransferase PlsX [K03621; EC 2.3.1.274]

The pathway described above: Biosynthesis of secondary metabolites - Commensalibacter melissae AMU001
KEGG pathway coq01110

[Modules complete in this genome]
- Valine/isoleucine biosynthesis, pyruvate => valine / 2-oxobutanoate => isoleucine (M00019)
- Cysteine biosynthesis, serine => cysteine (M00021)
- Shikimate pathway, phosphoenolpyruvate + erythrose-4P => chorismate (M00022)
- Tryptophan biosynthesis, chorismate => tryptophan (M00023)
- Threonine biosynthesis, aspartate => homoserine => threonine (M00018)
- Leucine biosynthesis, 2-oxoisovalerate => 2-oxoisocaproate (M00432)
- dTDP-L-Rha biosynthesis, Glc-1P => dTDP-L-Rha (M00793)

[Related pathways]
- Glycolysis / Gluconeogenesis; Citrate cycle (TCA cycle); Pentose phosphate pathway; Ascorbate and aldarate metabolism; Ubiquinone and other terpenoid-quinone biosynthesis; Arginine biosynthesis; Purine metabolism; Alanine, aspartate and glutamate metabolism; Glycine, serine and threonine metabolism; Monobactam biosynthesis; Cysteine and methionine metabolism; Valine, leucine and isoleucine degradation; Valine, leucine and isoleucine biosynthesis; Lysine biosynthesis; Carbapenem biosynthesis; Histidine metabolism; Tryptophan metabolism; Phenylalanine, tyrosine and tryptophan biosynthesis; Novobiocin biosynthesis; Cyanoamino acid metabolism; Starch and sucrose metabolism; Streptomycin biosynthesis; Polyketide sugar unit biosynthesis; Acarbose and validamycin biosynthesis; Glycerophospholipid metabolism; Glyoxylate and dicarboxylate metabolism; Butanoate metabolism; Riboflavin metabolism; Pantothenate and CoA biosynthesis; Porphyrin metabolism; Terpenoid backbone biosynthesis; Carotenoid biosynthesis; Sesquiterpenoid and triterpenoid biosynthesis; Biosynthesis of various plant secondary metabolites
